Cofactor and Prosthetic Group Biosynthesis in Prevotella baroniae DSM 16972 JCM 13447
Subsystem of EMBL GEMs Prevotella baroniae DSM 16972 JCM 13447, a genome-scale metabolic model of Prevotella baroniae DSM 16972 JCM 13447. It holds 87 reactions and 61 genes.
The model file names no subsystems; reactions are grouped by the subsystem or pathway that their identifiers have in BiGG, VMH, KEGG or MetaCyc, so a group may be only a fragment of its pathway.

1. 4-amino-4-deoxychorismate synthase (ADCS), EC 2.6.1.85
   Chorismate + L-Glutamine → 4-amino-4-deoxychorismate + L-Glutamate  (cytosol)

2. 4-aminobenzoate synthase (ADCL), EC 4.1.3.38
   4-amino-4-deoxychorismate → 4-Aminobenzoate + H+ + Pyruvate  (cytosol)
   Genes: WP_027444851.1

3. Dihydropteroate synthase (DHPS2), EC 2.5.1.15
   4-Aminobenzoate + 6-hydroxymethyl-dihydropterin pyrophosphate → Dihydropteroate + Diphosphate  (cytosol)
   Genes: WP_025881517.1

4. Dihydrofolate synthase (DHFS), EC 6.3.2.17
   ATP + Dihydropteroate + L-Glutamate → ADP + 7,8-Dihydrofolate + H+ + Phosphate  (cytosol)
   Genes: WP_027444544.1

5. Dihydrofolate reductase (DHFR), EC 1.5.1.3
   7,8-Dihydrofolate + H+ + NADPH ⇌ NADP+ + 5,6,7,8-Tetrahydrofolate  (cytosol)
   Genes: WP_025881440.1

6. 1-deoxy-D-xylulose 5-phosphate synthase (DXPS), EC 2.2.1.7
   Glyceraldehyde 3-phosphate + H+ + Pyruvate → CO2 + 1-deoxy-D-xylulose 5-phosphate  (cytosol)
   Genes: WP_025880031.1

7. 1-deoxy-D-xylulose reductoisomerase (DXPRIi), EC 1.1.1.267
   1-deoxy-D-xylulose 5-phosphate + H+ + NADPH → 2-C-methyl-D-erythritol 4-phosphate + NADP+  (cytosol)
   Genes: WP_027444444.1

8. 2-C-methyl-D-erythritol 4-phosphate cytidylyltransferase (MEPCT), EC 2.7.7.60
   2-C-methyl-D-erythritol 4-phosphate + CTP + H+ → 4-(cytidine 5'-diphospho)-2-C-methyl-D-erythritol + Diphosphate  (cytosol)
   Genes: WP_025880218.1 or WP_027444459.1

9. 4-(cytidine 5'-diphospho)-2-C-methyl-D-erythritol kinase (CDPMEK), EC 2.7.1.148
   4-(cytidine 5'-diphospho)-2-C-methyl-D-erythritol + ATP → 2-phospho-4-(cytidine 5'-diphospho)-2-C-methyl-D-erythritol + ADP + H+  (cytosol)
   Genes: WP_027444341.1

10. 2-C-methyl-D-erythritol 2,4-cyclodiphosphate synthase (MECDPS), EC 4.6.1.12
   2-phospho-4-(cytidine 5'-diphospho)-2-C-methyl-D-erythritol → 2-C-methyl-D-erythritol 2,4-cyclodiphosphate + CMP  (cytosol)
   Genes: WP_025882296.1

11. O-Phospho-4-hydroxy-L-threonine:2-oxoglutarate aminotransferase (OHPBAT), EC 2.6.1.52
   L-Glutamate + 2-Oxo-3-hydroxy-4-phosphobutanoate ⇌ 2-Oxoglutarate + O-Phospho-4-hydroxy-L-threonine  (cytosol)
   Genes: WP_025880449.1

12. 2-oxoglutarate decarboxylase (OXGDC2), EC 4.1.1.71
   2-Oxoglutarate + H+ + Thiamine diphosphate → CO2 + Succinate semialdehyde-thiamin diphosphate anion  (cytosol)
   Genes: WP_025881034.1

13. 2-succinyl-6-hydroxy-2,4-cyclohexadiene 1-carboxylate synthase (SHCHCS2)
   Isochorismate + Succinate semialdehyde-thiamin diphosphate anion → 2-Succinyl-6-hydroxy-2,4-cyclohexadiene-1-carboxylate + Pyruvate + Thiamine diphosphate  (cytosol)
   Genes: WP_025881034.1

14. O-succinylbenzoate-CoA synthase (SUCBZS), EC 4.2.1.113
   2-Succinyl-6-hydroxy-2,4-cyclohexadiene-1-carboxylate → H2O + O-Succinylbenzoate  (cytosol)

15. O-succinylbenzoate-CoA ligase (SUCBZL), EC 6.2.1.26
   ATP + CoA + O-Succinylbenzoate → AMP + Diphosphate + O-Succinylbenzoyl-CoA  (cytosol)
   Genes: WP_027444852.1

16. 1,4-dihydroxy-2-napthoyl-CoA synthase (DHNCOAS)
   H+ + O-Succinylbenzoyl-CoA → 1,4-dihydroxy-2-napthoyl-CoA + H2O  (cytosol)
   Genes: WP_025881037.1

17. 1,4-dihydroxy-2-napthoyl-CoA thioesterase (DHNCOAT)
   1,4-dihydroxy-2-napthoyl-CoA + H2O → CoA + 1,4-Dihydroxy-2-naphthoate + H+  (cytosol)

18. 1,4-dihydroxy-2-naphthoate octaprenyltransferase (DHNAOT)
   1,4-Dihydroxy-2-naphthoate + All-trans-Octaprenyl diphosphate → 2-Demethylmenaquinone 8 + CO2 + H+ + Diphosphate  (cytosol)
   Genes: WP_025881121.1

19. 1,4-dihydroxy-2-naphthoate octaprenyltransferase (DHNAOT4), EC 2.5.1.74
   1,4-Dihydroxy-2-naphthoate + H+ + All-trans-Octaprenyl diphosphate → 2-Demethylmenaquinol 8 + CO2 + Diphosphate  (cytosol)
   Genes: WP_025881121.1

20. S-adenosylmethione:2-demthylmenaquinole methyltransferase (menaquinone 8) (AMMQLT8), EC 2.1.1.163
   2-Demethylmenaquinol 8 + S-Adenosyl-L-methionine → S-Adenosyl-L-homocysteine + H+ + Menaquinol 8  (cytosol)
   Genes: WP_025881613.1 or WP_027444526.1

21. Naphthoate synthase (NPHS), EC 4.1.3.36
   O-Succinylbenzoyl-CoA → CoA + 1,4-Dihydroxy-2-naphthoate  (cytosol)
   Genes: WP_025881037.1

22. 4-Hydroxy-L-threonine synthase (4HTHRS), EC 4.2.3.1
   H2O + O-Phospho-4-hydroxy-L-threonine → 4-Hydroxy-L-threonine + Phosphate  (cytosol)
   Genes: WP_025881186.1

23. 4-Hydroxy-L-threonine kinase (4HTHRK), EC 2.7.1
   4-Hydroxy-L-threonine + ATP → ADP + H+ + O-Phospho-4-hydroxy-L-threonine  (cytosol)

24. Aspartate 1-decarboxylase (ASP1DC), EC 4.1.1.15
   L-Aspartate + H+ → Beta-Alanine + CO2  (cytosol)
   Genes: WP_027444875.1

25. Pantothenate synthase (PANTS), EC 6.3.2.1
   Beta-Alanine + ATP + (R)-Pantoate → AMP + H+ + (R)-Pantothenate + Diphosphate  (cytosol)
   Genes: WP_025881549.1

26. Pantothenate kinase (PNTK), EC 2.7.1.33
   ATP + (R)-Pantothenate → D-4'-Phosphopantothenate + ADP + H+  (cytosol)
   Genes: WP_025879980.1

27. Phosphopantothenate-cysteine ligase (PPNCL2), EC 6.3.2.5
   D-4'-Phosphopantothenate + CTP + L-Cysteine → N-((R)-4-Phosphopantothenoyl)-L-cysteine + CMP + H+ + Diphosphate  (cytosol)
   Genes: WP_027444874.1

28. Phosphopantothenoylcysteine decarboxylase (PPCDC), EC 4.1.1.36
   N-((R)-4-Phosphopantothenoyl)-L-cysteine + H+ → CO2 + Pantetheine 4'-phosphate  (cytosol)
   Genes: WP_027444874.1

29. Pantetheine-phosphate adenylyltransferase (PTPATi), EC 2.7.7.3
   ATP + H+ + Pantetheine 4'-phosphate → Dephospho-CoA + Diphosphate  (cytosol)
   Genes: WP_021590852.1

30. Dephospho-CoA kinase (DPCOAK), EC 2.7.1.24
   ATP + Dephospho-CoA → ADP + CoA + H+  (cytosol)
   Genes: WP_025880616.1

31. L-aspartate oxidase (ASPO6), EC 1.4.3.16
   L-Aspartate + O2 → H+ + Hydrogen peroxide + Iminoaspartate  (cytosol)
   Genes: WP_027444755.1

32. Quinolinate synthase (QULNS), EC 2.5.1.72
   Dihydroxyacetone phosphate + Iminoaspartate → 2 H2O + Phosphate + Quinolinate  (cytosol)
   Genes: WP_027444947.1

33. Nicotinate-nucleotide diphosphorylase (carboxylating) (NNDPR), EC 2.4.2.19
   2 H+ + 5-Phospho-alpha-D-ribose 1-diphosphate + Quinolinate → CO2 + Nicotinate D-ribonucleotide + Diphosphate  (cytosol)
   Genes: WP_036889676.1

34. 3,4-Dihydroxy-2-butanone-4-phosphate synthase (DB4PS), EC 4.1.99.12
   D-Ribulose 5-phosphate → 3,4-dihydroxy-2-butanone 4-phosphate + Formate + H+  (cytosol)
   Genes: WP_027444631.1

35. Riboflavin synthase (RBFSa), EC 2.5.1.78
   4-(1-D-Ribitylamino)-5-aminouracil + 3,4-dihydroxy-2-butanone 4-phosphate → 6,7-Dimethyl-8-(1-D-ribityl)lumazine + 2 H2O + Phosphate  (cytosol)
   Genes: WP_021589026.1 or (WP_021589026.1 and WP_025882117.1)

36. Riboflavin synthase (RBFSb), EC 2.5.1.9
   2 6,7-Dimethyl-8-(1-D-ribityl)lumazine → 4-(1-D-Ribitylamino)-5-aminouracil + Riboflavin  (cytosol)
   Genes: WP_021589026.1 or (WP_021589026.1 and WP_025882117.1)

37. Riboflavin kinase (RBFK), EC 2.7.1.26
   ATP + Riboflavin → ADP + FMN + H+  (cytosol)
   Genes: WP_027444483.1

38. FMN adenylyltransferase (FMNAT), EC 2.7.7.2
   ATP + FMN + H+ → FAD + Diphosphate  (cytosol)
   Genes: WP_027444483.1

39. 1-hydroxy-2-methyl-2-(E)-butenyl 4-diphosphate reductase (dmpp) (DMPPS), EC 1.17.1.2
   H+ + 1-hydroxy-2-methyl-2-(E)-butenyl 4-diphosphate + NADH → Dimethylallyl diphosphate + H2O + NAD+  (cytosol)
   Genes: WP_021588902.1 or WP_025881709.1

40. Dimethylallyltranstransferase (DMATT), EC 2.5.1.1
   Dimethylallyl diphosphate + Isopentenyl diphosphate → Geranyl diphosphate + Diphosphate  (cytosol)
   Genes: WP_025880489.1 or WP_027444903.1

41. Geranyltranstransferase (GRTT), EC 2.5.1.10
   Geranyl diphosphate + Isopentenyl diphosphate → Farnesyl diphosphate + Diphosphate  (cytosol)
   Genes: WP_025880489.1 or WP_027444903.1

42. Octaprenyl pyrophosphate synthase (OCTDPS), EC 2.5.1.90
   Farnesyl diphosphate + 5 Isopentenyl diphosphate → All-trans-Octaprenyl diphosphate + 5 Diphosphate  (cytosol)
   Genes: WP_027444903.1

43. Undecaprenyl diphosphate synthase (UDCPDPS), EC 2.5.1, 2.5.1.31, 2.5.1.
   Farnesyl diphosphate + 8 Isopentenyl diphosphate → 8 Diphosphate + Undecaprenyl diphosphate  (cytosol)
   Genes: WP_027444706.1

44. Erythrose 4-phosphate dehydrogenase (E4PD), EC 1.2.1.72
   D-Erythrose 4-phosphate + H2O + NAD+ ⇌ 4-Phospho-D-erythronate + 2 H+ + NADH  (cytosol)

45. Erythronate 4-phosphate (4per) dehydrogenase (PERD), EC 1.1.1.290
   4-Phospho-D-erythronate + NAD+ ⇌ H+ + NADH + 2-Oxo-3-hydroxy-4-phosphobutanoate  (cytosol)
   Genes: WP_025880450.1

46. GDP diphosphokinase (GDPDPK), EC 2.7.6.5
   ATP + GDP → AMP + H+ + Guanosine 3',5'-bis(diphosphate)  (cytosol)
   Genes: WP_025880764.1 or WP_051218689.1

47. Guanosine-3',5'-bis(diphosphate) 3'-diphosphatase (PPGPPDP), EC 3.1.7.2
   H2O + Guanosine 3',5'-bis(diphosphate) → GDP + Diphosphate  (cytosol)
   Genes: WP_081658066.1

48. Glutathione oxidoreductase (GTHOr), EC 1.8.1.7
   Oxidized glutathione + H+ + NADPH ⇌ 2 Reduced glutathione + NADP+  (cytosol)

49. GTP cyclohydrolase I (GTPCI), EC 3.5.4.16
   GTP + H2O → 2-Amino-4-hydroxy-6-(erythro-1,2,3-trihydroxypropyl)dihydropteridine triphosphate + Formate + H+  (cytosol)
   Genes: WP_021589087.1 or WP_021590534.1

50. Dihydroneopterin triphosphate pyrophosphatase (DNTPPA), EC 3.6.1.67
   2-Amino-4-hydroxy-6-(erythro-1,2,3-trihydroxypropyl)dihydropteridine triphosphate + H2O → Dihydroneopterin monophosphate + H+ + Diphosphate  (cytosol)
   Genes: WP_027444566.1

51. Dihydroneopterin monophosphate dephosphorylase (DNMPPA), EC 3.6.1.-
   Dihydroneopterin monophosphate + H2O → Dihydroneopterin + Phosphate  (cytosol)
   Genes: WP_025880939.1 or WP_027444566.1

52. Dihydroneopterin aldolase reversible (DHNPA2r), EC 4.1.2.25
   Dihydroneopterin ⇌ 6-hydroxymethyl dihydropterin + Glycolaldehyde  (cytosol)
   Genes: WP_025881421.1

53. 6-hydroxymethyl-dihydropterin pyrophosphokinase (HPPK2), EC 2.7.6.3
   6-hydroxymethyl dihydropterin + ATP → 6-hydroxymethyl-dihydropterin pyrophosphate + AMP + H+  (cytosol)
   Genes: WP_025881480.1

54. GTP cyclohydrolase II (25drapp) (GTPCII2), EC 3.5.4.25
   GTP + 3 H2O → 2,5-Diamino-6-(ribosylamino)-4-(3H)-pyrimidinone 5'-phosphate + Formate + 2 H+ + Diphosphate  (cytosol)
   Genes: WP_027444631.1

55. Diaminohydroxyphosphoribosylaminopryrimidine deaminase (25drapp) (DHPPDA2), EC 3.5.4.26
   2,5-Diamino-6-(ribosylamino)-4-(3H)-pyrimidinone 5'-phosphate + H+ + H2O → 5-Amino-6-(5'-phosphoribosylamino)uracil + Ammonium  (cytosol)
   Genes: WP_036890184.1

56. 5-amino-6-(5-phosphoribosylamino)uracil reductase (APRAUR), EC 1.1.1.193
   5-Amino-6-(5'-phosphoribosylamino)uracil + H+ + NADPH → 5-Amino-6-(5'-phosphoribitylamino)uracil + NADP+  (cytosol)
   Genes: WP_036890184.1

57. Pyrimidine phosphatase (PMDPHT), EC 3.1.3.-
   5-Amino-6-(5'-phosphoribitylamino)uracil + H2O → 4-(1-D-Ribitylamino)-5-aminouracil + Phosphate  (cytosol)

58. GTP diphosphokinase (GTPDPK), EC 2.7.6.5
   ATP + GTP → AMP + Guanosine 3'-diphosphate 5'-triphosphate + H+  (cytosol)
   Genes: WP_025880764.1 or WP_051218689.1

59. Guanosine 3'-diphosphate 5'-triphosphate 3'-diphosphatase (GDPTPDP), EC 3.1.7.2
   Guanosine 3'-diphosphate 5'-triphosphate + H2O → GTP + Diphosphate  (cytosol)
   Genes: WP_081658066.1

60. Hydroxyethylthiazole kinase (HETZK), EC 2.7.1.50
   4-Methyl-5-(2-hydroxyethyl)-thiazole + ATP → 4-Methyl-5-(2-phosphoethyl)-thiazole + ADP + H+  (cytosol)

61. Thiamine-phosphate diphosphorylase (TMPPP), EC 2.5.1.3
   2-Methyl-4-amino-5-hydroxymethylpyrimidine diphosphate + 4-Methyl-5-(2-phosphoethyl)-thiazole + H+ → Diphosphate + Thiamin monophosphate  (cytosol)
   Genes: WP_025880399.1

62. Thiamine-phosphate kinase (TMPK), EC 2.7.4.16
   ATP + Thiamin monophosphate → ADP + Thiamine diphosphate  (cytosol)
   Genes: WP_027444558.1

63. Hydroxymethylpyrimidine kinase (ATP) (HMPK1), EC 2.7.1.49
   4-Amino-5-hydroxymethyl-2-methylpyrimidine + ATP → 4-Amino-2-methyl-5-phosphomethylpyrimidine + ADP + H+  (cytosol)
   Genes: WP_025880399.1

64. Phosphomethylpyrimidine kinase (PMPK), EC 2.7.4.7
   4-Amino-2-methyl-5-phosphomethylpyrimidine + ATP → 2-Methyl-4-amino-5-hydroxymethylpyrimidine diphosphate + ADP  (cytosol)
   Genes: WP_025880399.1

65. Isochorismate synthase (ICHORS), EC 5.4.4.2
   Chorismate ⇌ Isochorismate  (cytosol)
   Genes: WP_025881032.1

66. Isochorismatase (ICHORT), EC 3.3.2.1
   H2O + Isochorismate → 2,3-Dihydro-2,3-dihydroxybenzoate + Pyruvate  (cytosol)

67. 2,3-dihydro-2,3-dihydroxybenzoate dehydrogenase (DHBD), EC 1.3.1.28
   2,3-Dihydro-2,3-dihydroxybenzoate + NAD+ ⇌ 2,3-Dihydroxybenzoate + H+ + NADH  (cytosol)

68. 2,3-dihydroxybenzoate adenylate synthase (DHBS), EC 2.7.7.58
   2,3-Dihydroxybenzoate + ATP + H+ → (2,3-Dihydroxybenzoyl)adenylate + Diphosphate  (cytosol)

69. Enterochelin synthase (ENTCS_1)
   3 (2,3-Dihydroxybenzoyl)adenylate + 3 L-seryl-AMP → 6 AMP + Enterochelin + 6 H+  (cytosol)

70. 1-hydroxy-2-methyl-2-(E)-butenyl 4-diphosphate reductase (ipdp) (IPDPS), EC 1.17.1.2
   H+ + 1-hydroxy-2-methyl-2-(E)-butenyl 4-diphosphate + NADH → H2O + Isopentenyl diphosphate + NAD+  (cytosol)
   Genes: WP_021588902.1 or WP_025881709.1

71. 3-methyl-2-oxobutanoate hydroxymethyltransferase (MOHMT), EC 2.1.2.11
   3-Methyl-2-oxobutanoate + H2O + 5,10-Methylenetetrahydrofolate → 2-Dehydropantoate + 5,6,7,8-Tetrahydrofolate  (cytosol)
   Genes: WP_025881551.1

72. 2-dehydropantoate 2-reductase (DPR), EC 1.1.1.169
   2-Dehydropantoate + H+ + NADPH → NADP+ + (R)-Pantoate  (cytosol)

73. NAD diphosphatase (NADDP), EC 3.6.1.9
   H2O + NAD+ → AMP + 2 H+ + NMN  (cytosol)
   Genes: WP_025880805.1 or WP_027444563.1

74. Nicotinamide-nucleotide adenylyltransferase (NMNAT), EC 2.7.7.18
   ATP + H+ + NMN → NAD+ + Diphosphate  (cytosol)
   Genes: WP_025880201.1 or WP_025880939.1

75. NAD kinase (NADK), EC 2.7.1.23
   ATP + NAD+ → ADP + H+ + NADP+  (cytosol)
   Genes: WP_025880156.1

76. NAD synthase (nh3) (NADS1), EC 6.3.1.5
   ATP + Deamino-NAD+ + Ammonium → AMP + H+ + NAD+ + Diphosphate  (cytosol)
   Genes: WP_027444560.1

77. Nicotinamidase (NNAM), EC 3.5.1.19
   H2O + Nicotinamide → Nicotinate + Ammonium  (cytosol)

78. (L-seryl)adenylate synthase (SERASr)
   ATP + H+ + L-Serine ⇌ Diphosphate + L-seryl-AMP  (cytosol)
   Genes: WP_027444749.1

79. D-alanine transaminase (ALATA_D2)
   D-Alanine + Pyridoxal 5'-phosphate → Pyridoxamine 5'-phosphate + Pyruvate  (cytosol)
   Genes: WP_021590624.1

80. Hypothetical enyme (HYPOE), EC 3.1.3.74
   H2O + Pyridoxamine 5'-phosphate → Phosphate + Pyridoxamine  (cytosol)
   Genes: WP_025881914.1

81. Pyridoxamine kinase (PYDAMK), EC 2.7.1.35
   ATP + Pyridoxamine → ADP + H+ + Pyridoxamine 5'-phosphate  (cytosol)
   Genes: WP_025880138.1

82. Pyridoxamine 5'-phosphate oxidase (PYAM5PO), EC 1.4.3.5
   H2O + O2 + Pyridoxamine 5'-phosphate → Hydrogen peroxide + Ammonium + Pyridoxal 5'-phosphate  (cytosol)

83. Alanine transaminase (ALATA_L2)
   L-Alanine + Pyridoxal 5'-phosphate → Pyridoxamine 5'-phosphate + Pyruvate  (cytosol)
   Genes: WP_021590624.1

84. Pyridoxal 5-phosphate phosphatase (PYDXPP), EC 3.1.3.74
   H2O + Pyridoxal 5'-phosphate → Phosphate + Pyridoxal  (cytosol)
   Genes: WP_025881914.1 or WP_036889972.1

85. Pyridoxal kinase (PYDXK), EC 2.7.1.35
   ATP + Pyridoxal → ADP + H+ + Pyridoxal 5'-phosphate  (cytosol)
   Genes: WP_025880138.1

86. Pyridoxine 5-phosphate phosphatase (PDXPP), EC 3.1.3.74
   H2O + Pyridoxine 5'-phosphate → Phosphate + Pyridoxine  (cytosol)
   Genes: WP_025881914.1 or WP_036889972.1

87. Pyridoxine kinase (PYDXNK), EC 2.7.1.35
   ATP + Pyridoxine → ADP + H+ + Pyridoxine 5'-phosphate  (cytosol)
   Genes: WP_025880138.1